# Biosynthesis of various antibiotics - Actinoplanes sp. SE50/110
KEGG pathway ase00998
Organism: Actinoplanes sp. SE50/110 (Prokaryotes > Bacteria > Actinomycetota > Actinoplanes)
Projected from a reference pathway through KEGG orthologs, so not all of it need apply to this organism.
Class: Metabolism > Biosynthesis of other secondary metabolites

Reactions:
* Anthraniloyl-CoA => 2-Methylquinolin-4-ol. Anthraniloyl-CoA + 2 Malonyl-CoA <=> 2-Methylquinolin-4-ol + 3 CO2 + 3 CoA (R12049, EC 2.3.1.-). Catalysed by acyl carrier protein: acpP (ACPL_1523).

Other genes on the map:
* ACPL_1000: cysteine synthase
* ACPL_4122: cysteine synthase
